A KEGG organism pathway
Organism: Paenibacillus tritici (Prokaryotes > Bacteria > Bacilli > Paenibacillus)
Projected from a reference pathway through KEGG orthologs, so not all of it need apply to this organism.

## Reaction sequence 1
1. Nitrate => Nitrite. Nitrite + Acceptor + H2O <=> Nitrate + Reduced acceptor (R00798, EC 1.7.99.-). Catalysed by nitrate reductase / nitrite oxidoreductase, alpha subunit: KDC22_07530; nitrate reductase / nitrite oxidoreductase, beta subunit: narH (KDC22_07535); nitrate reductase gamma subunit: narI (KDC22_07545). Alternatively: Nitrate + Hydroquinone <=> Nitrite + Quinone + H2O (R09497, EC 1.7.5.1). Catalysed by nitrate reductase / nitrite oxidoreductase, alpha subunit: KDC22_07530; nitrate reductase / nitrite oxidoreductase, beta subunit: narH; nitrate reductase gamma subunit: narI.
2. Nitrite => Ammonia. Ammonia + 3 NAD+ + 2 H2O <=> Nitrite + 3 NADH + 3 H+ (R00787, EC 1.7.1.4). Catalysed by nitrite reductase [NAD(P)H] small subunit: nirD (KDC22_15980), nirD (KDC22_21970); nitrite reductase [NAD(P)H] large subunit: nirB (KDC22_15975), nirB (KDC22_21975).

Name of this pathway: Nitrogen cycle - Paenibacillus tritici
KEGG pathway ptri01310
Class: Pathway map
